Lysophosphatidylcholine acyltransferase 2 (gene LPCAT2, UniProt Q7L5N7, HMDBP07290, locus 16q12.2); also called 1-acylglycerophosphocholine O-acyltransferase, 1-alkylglycerophosphocholine O-acetyltransferase, Acetyl-CoA:lyso-PAF acetyltransferase, Acetyl-CoA:lyso-platelet-activating factor acetyltransferase, Acyltransferase-like 1, LPC acyltransferase 2, LPCAT-2, Lyso-PAF acetyltransferase, LysoPAFAT, LysoPC acyltransferase 2 (part 5 of 10)

Organism: Homo sapiens

Associated metabolites
PC(20:3(6,8,11)-OH(5)/20:3(5Z,8Z,11Z)); PC(20:3(6,8,11)-OH(5)/20:3(8Z,11Z,14Z)); PC(20:3(6,8,11)-OH(5)/20:4(5Z,8Z,11Z,14Z)); PC(20:3(6,8,11)-OH(5)/20:4(8Z,11Z,14Z,17Z)); PC(20:3(6,8,11)-OH(5)/20:5(5Z,8Z,11Z,14Z,17Z)); PC(20:3(6,8,11)-OH(5)/22:0); PC(20:3(6,8,11)-OH(5)/22:1(13Z)); PC(20:3(6,8,11)-OH(5)/22:2(13Z,16Z)); PC(20:3(6,8,11)-OH(5)/22:3(10Z,13Z,16Z)); PC(20:3(6,8,11)-OH(5)/22:4(7Z,10Z,13Z,16Z)); PC(20:3(6,8,11)-OH(5)/22:5(4Z,7Z,10Z,13Z,16Z)); PC(20:3(6,8,11)-OH(5)/22:5(7Z,10Z,13Z,16Z,19Z)); PC(20:3(6,8,11)-OH(5)/22:6(4Z,7Z,10Z,13Z,16Z,19Z)); PC(20:3(6,8,11)-OH(5)/24:0); PC(20:3(6,8,11)-OH(5)/24:1(15Z)); PC(20:3(6,8,11)-OH(5)/2:0); PC(20:3(6,8,11)-OH(5)/DiMe(11,3)); PC(20:3(6,8,11)-OH(5)/DiMe(11,5)); PC(20:3(6,8,11)-OH(5)/DiMe(13,5)); PC(20:3(6,8,11)-OH(5)/DiMe(9,3)); PC(20:3(6,8,11)-OH(5)/DiMe(9,5)); PC(20:3(6,8,11)-OH(5)/P-16:0); PC(20:3(6,8,11)-OH(5)/P-18:0); PC(20:3(6,8,11)-OH(5)/P-18:1(11Z)); PC(20:3(6,8,11)-OH(5)/P-18:1(9Z)); PC(20:3(8Z,11Z,14Z)-2OH(5,6)/14:0); PC(20:3(8Z,11Z,14Z)-2OH(5,6)/14:1(9Z)); PC(20:3(8Z,11Z,14Z)-2OH(5,6)/15:0); PC(20:3(8Z,11Z,14Z)-2OH(5,6)/16:0); PC(20:3(8Z,11Z,14Z)-2OH(5,6)/16:1(9Z)); PC(20:3(8Z,11Z,14Z)-2OH(5,6)/17:0); PC(20:3(8Z,11Z,14Z)-2OH(5,6)/18:0); PC(20:3(8Z,11Z,14Z)-2OH(5,6)/18:1(11Z)); PC(20:3(8Z,11Z,14Z)-2OH(5,6)/18:1(9Z)); PC(20:3(8Z,11Z,14Z)-2OH(5,6)/18:2(9Z,12Z)); PC(20:3(8Z,11Z,14Z)-2OH(5,6)/18:3(6Z,9Z,12Z)); PC(20:3(8Z,11Z,14Z)-2OH(5,6)/18:3(9Z,12Z,15Z)); PC(20:3(8Z,11Z,14Z)-2OH(5,6)/18:4(6Z,9Z,12Z,15Z)); PC(20:3(8Z,11Z,14Z)-2OH(5,6)/20:0); PC(20:3(8Z,11Z,14Z)-2OH(5,6)/20:1(11Z)); PC(20:3(8Z,11Z,14Z)-2OH(5,6)/20:2(11Z,14Z)); PC(20:3(8Z,11Z,14Z)-2OH(5,6)/20:3(5Z,8Z,11Z)); PC(20:3(8Z,11Z,14Z)-2OH(5,6)/20:3(8Z,11Z,14Z)); PC(20:3(8Z,11Z,14Z)-2OH(5,6)/20:4(5Z,8Z,11Z,14Z)); PC(20:3(8Z,11Z,14Z)-2OH(5,6)/20:4(8Z,11Z,14Z,17Z)); PC(20:3(8Z,11Z,14Z)-2OH(5,6)/20:5(5Z,8Z,11Z,14Z,17Z)); PC(20:3(8Z,11Z,14Z)-2OH(5,6)/22:0); PC(20:3(8Z,11Z,14Z)-2OH(5,6)/22:1(13Z)); PC(20:3(8Z,11Z,14Z)-2OH(5,6)/22:2(13Z,16Z)); PC(20:3(8Z,11Z,14Z)-2OH(5,6)/22:3(10Z,13Z,16Z)); PC(20:3(8Z,11Z,14Z)-2OH(5,6)/22:4(7Z,10Z,13Z,16Z)); PC(20:3(8Z,11Z,14Z)-2OH(5,6)/22:5(4Z,7Z,10Z,13Z,16Z)); PC(20:3(8Z,11Z,14Z)-2OH(5,6)/22:5(7Z,10Z,13Z,16Z,19Z)); PC(20:3(8Z,11Z,14Z)-2OH(5,6)/22:6(4Z,7Z,10Z,13Z,16Z,19Z)); PC(20:3(8Z,11Z,14Z)-2OH(5,6)/24:0); PC(20:3(8Z,11Z,14Z)-2OH(5,6)/24:1(15Z)); PC(20:3(8Z,11Z,14Z)-2OH(5,6)/2:0); PC(20:3(8Z,11Z,14Z)-2OH(5,6)/DiMe(11,3)); PC(20:3(8Z,11Z,14Z)-2OH(5,6)/DiMe(11,5)); PC(20:3(8Z,11Z,14Z)-2OH(5,6)/DiMe(13,5)); PC(20:3(8Z,11Z,14Z)-2OH(5,6)/DiMe(9,3)); PC(20:3(8Z,11Z,14Z)-2OH(5,6)/DiMe(9,5)); PC(20:3(8Z,11Z,14Z)-2OH(5,6)/P-16:0); PC(20:3(8Z,11Z,14Z)-2OH(5,6)/P-18:0); PC(20:3(8Z,11Z,14Z)-2OH(5,6)/P-18:1(11Z)); PC(20:3(8Z,11Z,14Z)-2OH(5,6)/P-18:1(9Z)); PC(20:3(8Z,11Z,14Z)-O(5,6)/14:0); PC(20:3(8Z,11Z,14Z)-O(5,6)/14:1(9Z)); PC(20:3(8Z,11Z,14Z)-O(5,6)/15:0); PC(20:3(8Z,11Z,14Z)-O(5,6)/16:0); PC(20:3(8Z,11Z,14Z)-O(5,6)/16:1(9Z)); PC(20:3(8Z,11Z,14Z)-O(5,6)/17:0); PC(20:3(8Z,11Z,14Z)-O(5,6)/18:0); PC(20:3(8Z,11Z,14Z)-O(5,6)/18:1(11Z)); PC(20:3(8Z,11Z,14Z)-O(5,6)/18:1(9Z)); PC(20:3(8Z,11Z,14Z)-O(5,6)/18:2(9Z,12Z)); PC(20:3(8Z,11Z,14Z)-O(5,6)/18:3(6Z,9Z,12Z)); PC(20:3(8Z,11Z,14Z)-O(5,6)/18:3(9Z,12Z,15Z)); PC(20:3(8Z,11Z,14Z)-O(5,6)/18:4(6Z,9Z,12Z,15Z)); PC(20:3(8Z,11Z,14Z)-O(5,6)/20:0); PC(20:3(8Z,11Z,14Z)-O(5,6)/20:1(11Z)); PC(20:3(8Z,11Z,14Z)-O(5,6)/20:2(11Z,14Z)); PC(20:3(8Z,11Z,14Z)-O(5,6)/20:3(5Z,8Z,11Z)); PC(20:3(8Z,11Z,14Z)-O(5,6)/20:3(8Z,11Z,14Z)); PC(20:3(8Z,11Z,14Z)-O(5,6)/20:4(5Z,8Z,11Z,14Z)); PC(20:3(8Z,11Z,14Z)-O(5,6)/20:4(8Z,11Z,14Z,17Z)); PC(20:3(8Z,11Z,14Z)-O(5,6)/20:5(5Z,8Z,11Z,14Z,17Z)); PC(20:3(8Z,11Z,14Z)-O(5,6)/22:0); PC(20:3(8Z,11Z,14Z)-O(5,6)/22:1(13Z)); PC(20:3(8Z,11Z,14Z)-O(5,6)/22:2(13Z,16Z)); PC(20:3(8Z,11Z,14Z)-O(5,6)/22:3(10Z,13Z,16Z)); PC(20:3(8Z,11Z,14Z)-O(5,6)/22:4(7Z,10Z,13Z,16Z)); PC(20:3(8Z,11Z,14Z)-O(5,6)/22:5(4Z,7Z,10Z,13Z,16Z)); PC(20:3(8Z,11Z,14Z)-O(5,6)/22:5(7Z,10Z,13Z,16Z,19Z)); PC(20:3(8Z,11Z,14Z)-O(5,6)/22:6(4Z,7Z,10Z,13Z,16Z,19Z)); PC(20:3(8Z,11Z,14Z)-O(5,6)/24:0); PC(20:3(8Z,11Z,14Z)-O(5,6)/24:1(15Z)); PC(20:3(8Z,11Z,14Z)-O(5,6)/2:0); PC(20:3(8Z,11Z,14Z)-O(5,6)/DiMe(11,3)); PC(20:3(8Z,11Z,14Z)-O(5,6)/DiMe(11,5)); PC(20:3(8Z,11Z,14Z)-O(5,6)/DiMe(13,5)); PC(20:3(8Z,11Z,14Z)-O(5,6)/DiMe(9,3)); PC(20:3(8Z,11Z,14Z)-O(5,6)/DiMe(9,5)); PC(20:3(8Z,11Z,14Z)-O(5,6)/P-16:0); PC(20:3(8Z,11Z,14Z)-O(5,6)/P-18:0); PC(20:3(8Z,11Z,14Z)-O(5,6)/P-18:1(11Z)); PC(20:3(8Z,11Z,14Z)-O(5,6)/P-18:1(9Z)); PC(20:3(8Z,11Z,14Z)/18:1(12Z)-2OH(9,10)); PC(20:3(8Z,11Z,14Z)/18:1(12Z)-O(9S,10R)); PC(20:3(8Z,11Z,14Z)/18:1(9Z)-O(12,13)); PC(20:3(8Z,11Z,14Z)/18:2(10E,12Z)+=O(9)); PC(20:3(8Z,11Z,14Z)/18:2(9Z,11E)+=O(13)); PC(20:3(8Z,11Z,14Z)/18:3(10,12,15)-OH(9)); PC(20:3(8Z,11Z,14Z)/18:3(9,11,15)-OH(13)); PC(20:3(8Z,11Z,14Z)/20:3(5Z,11Z,14Z)-O(8,9)); PC(20:3(8Z,11Z,14Z)/20:3(5Z,8Z,11Z)-O(14R,15S)); PC(20:3(8Z,11Z,14Z)/20:3(5Z,8Z,14Z)-O(11S,12R)); PC(20:3(8Z,11Z,14Z)/20:3(6,8,11)-OH(5)); PC(20:3(8Z,11Z,14Z)/20:3(8Z,11Z,14Z)-2OH(5,6)); PC(20:3(8Z,11Z,14Z)/20:3(8Z,11Z,14Z)-O(5,6)); PC(20:3(8Z,11Z,14Z)/20:4(5E,8Z,12Z,14Z)-OH(11R)); PC(20:3(8Z,11Z,14Z)/20:4(5Z,7E,11Z,14Z)-OH(9)); PC(20:3(8Z,11Z,14Z)/20:4(5Z,8Z,10E,14Z)-OH(12S)); PC(20:3(8Z,11Z,14Z)/20:4(5Z,8Z,11Z,13E)+=O(15)); PC(20:3(8Z,11Z,14Z)/20:4(5Z,8Z,11Z,13E)-OH(15S)); PC(20:3(8Z,11Z,14Z)/20:4(5Z,8Z,11Z,14Z)-OH(16R)); PC(20:3(8Z,11Z,14Z)/20:4(5Z,8Z,11Z,14Z)-OH(17)); PC(20:3(8Z,11Z,14Z)/20:4(5Z,8Z,11Z,14Z)-OH(18R)); PC(20:3(8Z,11Z,14Z)/20:4(5Z,8Z,11Z,14Z)-OH(19S)); PC(20:3(8Z,11Z,14Z)/20:4(5Z,8Z,11Z,14Z)-OH(20)); PC(20:3(8Z,11Z,14Z)/20:4(6E,8Z,11Z,13E)-2OH(5S,15S)); PC(20:3(8Z,11Z,14Z)/20:4(6E,8Z,11Z,14Z)+=O(5)); PC(20:3(8Z,11Z,14Z)/20:4(6E,8Z,11Z,14Z)-OH(5S)); PC(20:3(8Z,11Z,14Z)/20:4(6Z,8E,10E,14Z)-2OH(5S,12R)); PC(20:3(8Z,11Z,14Z)/20:4(7E,9E,11Z,13E)-3OH(5S,6R,15S)); PC(20:3(8Z,11Z,14Z)/20:4(8Z,11Z,14Z,17Z)-2OH(5S,6R)); PC(20:3(8Z,11Z,14Z)/20:5(5Z,8Z,10E,14Z,17Z)-OH(12)); PC(20:3(8Z,11Z,14Z)/20:5(5Z,8Z,11Z,14Z,16E)-OH(18)); PC(20:3(8Z,11Z,14Z)/20:5(5Z,8Z,11Z,14Z,16E)-OH(18R)); PC(20:3(8Z,11Z,14Z)/20:5(6E,8Z,11Z,14Z,17Z)-OH(5)); PC(20:3(8Z,11Z,14Z)/20:5(7Z,9Z,11E,13E,17Z)-3OH(5,6,15)); PC(20:3(8Z,11Z,14Z)/22:5(4Z,7Z,10Z,13Z,19Z)-O(16,17)); PC(20:3(8Z,11Z,14Z)/22:6(4Z,7Z,10Z,12E,16Z,19Z)-OH(14)); PC(20:3(8Z,11Z,14Z)/22:6(4Z,7Z,10Z,13E,15E,19Z)-OH(17)); PC(20:3(8Z,11Z,14Z)/22:6(4Z,7Z,11E,13Z,15E,19Z)-2OH(10S,17)); PC(20:3(8Z,11Z,14Z)/22:6(4Z,8Z,10Z,13Z,16Z,19Z)-OH(7)); PC(20:3(8Z,11Z,14Z)/22:6(5Z,7Z,10Z,13Z,16Z,19Z)-OH(4)); PC(20:3(8Z,11Z,14Z)/22:6(5Z,8E,10Z,13Z,15E,19Z)-2OH(7S, 17S)); PC(20:3(8Z,11Z,14Z)/5-iso PGF2VI); PC(20:3(8Z,11Z,14Z)/6 keto-PGF1alpha); PC(20:3(8Z,11Z,14Z)/LTE4); PC(20:3(8Z,11Z,14Z)/PGD1); PC(20:3(8Z,11Z,14Z)/PGD2); PC(20:3(8Z,11Z,14Z)/PGE1); PC(20:3(8Z,11Z,14Z)/PGE2); PC(20:3(8Z,11Z,14Z)/PGF1alpha); PC(20:3(8Z,11Z,14Z)/PGF2alpha); PC(20:3(8Z,11Z,14Z)/PGJ2); PC(20:3(8Z,11Z,14Z)/TXB2); PC(20:4(5E,8Z,12Z,14Z)-OH(11R)/14:0); PC(20:4(5E,8Z,12Z,14Z)-OH(11R)/14:1(9Z)); PC(20:4(5E,8Z,12Z,14Z)-OH(11R)/15:0); PC(20:4(5E,8Z,12Z,14Z)-OH(11R)/16:0); PC(20:4(5E,8Z,12Z,14Z)-OH(11R)/16:1(9Z)); PC(20:4(5E,8Z,12Z,14Z)-OH(11R)/17:0); PC(20:4(5E,8Z,12Z,14Z)-OH(11R)/18:0); PC(20:4(5E,8Z,12Z,14Z)-OH(11R)/18:1(11Z)); PC(20:4(5E,8Z,12Z,14Z)-OH(11R)/18:1(9Z)); PC(20:4(5E,8Z,12Z,14Z)-OH(11R)/18:2(9Z,12Z)); PC(20:4(5E,8Z,12Z,14Z)-OH(11R)/18:3(6Z,9Z,12Z)); PC(20:4(5E,8Z,12Z,14Z)-OH(11R)/18:3(9Z,12Z,15Z)); PC(20:4(5E,8Z,12Z,14Z)-OH(11R)/18:4(6Z,9Z,12Z,15Z)); PC(20:4(5E,8Z,12Z,14Z)-OH(11R)/20:0); PC(20:4(5E,8Z,12Z,14Z)-OH(11R)/20:1(11Z)); PC(20:4(5E,8Z,12Z,14Z)-OH(11R)/20:2(11Z,14Z)); PC(20:4(5E,8Z,12Z,14Z)-OH(11R)/20:3(5Z,8Z,11Z)); PC(20:4(5E,8Z,12Z,14Z)-OH(11R)/20:3(8Z,11Z,14Z)); PC(20:4(5E,8Z,12Z,14Z)-OH(11R)/20:4(5Z,8Z,11Z,14Z)); PC(20:4(5E,8Z,12Z,14Z)-OH(11R)/20:4(8Z,11Z,14Z,17Z)); PC(20:4(5E,8Z,12Z,14Z)-OH(11R)/20:5(5Z,8Z,11Z,14Z,17Z)); PC(20:4(5E,8Z,12Z,14Z)-OH(11R)/22:0); PC(20:4(5E,8Z,12Z,14Z)-OH(11R)/22:1(13Z)); PC(20:4(5E,8Z,12Z,14Z)-OH(11R)/22:2(13Z,16Z)); PC(20:4(5E,8Z,12Z,14Z)-OH(11R)/22:3(10Z,13Z,16Z)); PC(20:4(5E,8Z,12Z,14Z)-OH(11R)/22:4(7Z,10Z,13Z,16Z)); PC(20:4(5E,8Z,12Z,14Z)-OH(11R)/22:5(4Z,7Z,10Z,13Z,16Z)); PC(20:4(5E,8Z,12Z,14Z)-OH(11R)/22:5(7Z,10Z,13Z,16Z,19Z)); PC(20:4(5E,8Z,12Z,14Z)-OH(11R)/22:6(4Z,7Z,10Z,13Z,16Z,19Z)); PC(20:4(5E,8Z,12Z,14Z)-OH(11R)/24:0); PC(20:4(5E,8Z,12Z,14Z)-OH(11R)/24:1(15Z)); PC(20:4(5E,8Z,12Z,14Z)-OH(11R)/2:0); PC(20:4(5E,8Z,12Z,14Z)-OH(11R)/DiMe(11,3)); PC(20:4(5E,8Z,12Z,14Z)-OH(11R)/DiMe(11,5)); PC(20:4(5E,8Z,12Z,14Z)-OH(11R)/DiMe(13,5)); PC(20:4(5E,8Z,12Z,14Z)-OH(11R)/DiMe(9,3)); PC(20:4(5E,8Z,12Z,14Z)-OH(11R)/DiMe(9,5)); PC(20:4(5E,8Z,12Z,14Z)-OH(11R)/P-16:0); PC(20:4(5E,8Z,12Z,14Z)-OH(11R)/P-18:0); PC(20:4(5E,8Z,12Z,14Z)-OH(11R)/P-18:1(11Z)); PC(20:4(5E,8Z,12Z,14Z)-OH(11R)/P-18:1(9Z)); PC(20:4(5Z,7E,11Z,14Z)-OH(9)/14:0); PC(20:4(5Z,7E,11Z,14Z)-OH(9)/14:1(9Z)); PC(20:4(5Z,7E,11Z,14Z)-OH(9)/15:0); PC(20:4(5Z,7E,11Z,14Z)-OH(9)/16:0); PC(20:4(5Z,7E,11Z,14Z)-OH(9)/16:1(9Z)); PC(20:4(5Z,7E,11Z,14Z)-OH(9)/17:0); PC(20:4(5Z,7E,11Z,14Z)-OH(9)/18:0); PC(20:4(5Z,7E,11Z,14Z)-OH(9)/18:1(11Z)); PC(20:4(5Z,7E,11Z,14Z)-OH(9)/18:1(9Z)); PC(20:4(5Z,7E,11Z,14Z)-OH(9)/18:2(9Z,12Z)); PC(20:4(5Z,7E,11Z,14Z)-OH(9)/18:3(6Z,9Z,12Z)); PC(20:4(5Z,7E,11Z,14Z)-OH(9)/18:3(9Z,12Z,15Z)); PC(20:4(5Z,7E,11Z,14Z)-OH(9)/18:4(6Z,9Z,12Z,15Z)); PC(20:4(5Z,7E,11Z,14Z)-OH(9)/20:0); PC(20:4(5Z,7E,11Z,14Z)-OH(9)/20:1(11Z)); PC(20:4(5Z,7E,11Z,14Z)-OH(9)/20:2(11Z,14Z)); PC(20:4(5Z,7E,11Z,14Z)-OH(9)/20:3(5Z,8Z,11Z)); PC(20:4(5Z,7E,11Z,14Z)-OH(9)/20:3(8Z,11Z,14Z)); PC(20:4(5Z,7E,11Z,14Z)-OH(9)/20:4(5Z,8Z,11Z,14Z)); PC(20:4(5Z,7E,11Z,14Z)-OH(9)/20:4(8Z,11Z,14Z,17Z)); PC(20:4(5Z,7E,11Z,14Z)-OH(9)/20:5(5Z,8Z,11Z,14Z,17Z)); PC(20:4(5Z,7E,11Z,14Z)-OH(9)/22:0); PC(20:4(5Z,7E,11Z,14Z)-OH(9)/22:1(13Z)); PC(20:4(5Z,7E,11Z,14Z)-OH(9)/22:2(13Z,16Z)); PC(20:4(5Z,7E,11Z,14Z)-OH(9)/22:3(10Z,13Z,16Z)); PC(20:4(5Z,7E,11Z,14Z)-OH(9)/22:4(7Z,10Z,13Z,16Z)); PC(20:4(5Z,7E,11Z,14Z)-OH(9)/22:5(4Z,7Z,10Z,13Z,16Z)); PC(20:4(5Z,7E,11Z,14Z)-OH(9)/22:5(7Z,10Z,13Z,16Z,19Z)); PC(20:4(5Z,7E,11Z,14Z)-OH(9)/22:6(4Z,7Z,10Z,13Z,16Z,19Z)); PC(20:4(5Z,7E,11Z,14Z)-OH(9)/24:0); PC(20:4(5Z,7E,11Z,14Z)-OH(9)/24:1(15Z)); PC(20:4(5Z,7E,11Z,14Z)-OH(9)/2:0); PC(20:4(5Z,7E,11Z,14Z)-OH(9)/DiMe(11,3)); PC(20:4(5Z,7E,11Z,14Z)-OH(9)/DiMe(11,5)); PC(20:4(5Z,7E,11Z,14Z)-OH(9)/DiMe(13,5)); PC(20:4(5Z,7E,11Z,14Z)-OH(9)/DiMe(9,3)); PC(20:4(5Z,7E,11Z,14Z)-OH(9)/DiMe(9,5)); PC(20:4(5Z,7E,11Z,14Z)-OH(9)/P-16:0); PC(20:4(5Z,7E,11Z,14Z)-OH(9)/P-18:0); PC(20:4(5Z,7E,11Z,14Z)-OH(9)/P-18:1(11Z)); PC(20:4(5Z,7E,11Z,14Z)-OH(9)/P-18:1(9Z)); PC(20:4(5Z,8Z,10E,14Z)-OH(12S)/14:0); PC(20:4(5Z,8Z,10E,14Z)-OH(12S)/14:1(9Z)); PC(20:4(5Z,8Z,10E,14Z)-OH(12S)/15:0); PC(20:4(5Z,8Z,10E,14Z)-OH(12S)/16:0); PC(20:4(5Z,8Z,10E,14Z)-OH(12S)/16:1(9Z)); PC(20:4(5Z,8Z,10E,14Z)-OH(12S)/17:0); PC(20:4(5Z,8Z,10E,14Z)-OH(12S)/18:0); PC(20:4(5Z,8Z,10E,14Z)-OH(12S)/18:1(11Z)); PC(20:4(5Z,8Z,10E,14Z)-OH(12S)/18:1(9Z)); PC(20:4(5Z,8Z,10E,14Z)-OH(12S)/18:2(9Z,12Z)); PC(20:4(5Z,8Z,10E,14Z)-OH(12S)/18:3(6Z,9Z,12Z)); PC(20:4(5Z,8Z,10E,14Z)-OH(12S)/18:3(9Z,12Z,15Z)); PC(20:4(5Z,8Z,10E,14Z)-OH(12S)/18:4(6Z,9Z,12Z,15Z)); PC(20:4(5Z,8Z,10E,14Z)-OH(12S)/20:0); PC(20:4(5Z,8Z,10E,14Z)-OH(12S)/20:1(11Z)); PC(20:4(5Z,8Z,10E,14Z)-OH(12S)/20:2(11Z,14Z)); PC(20:4(5Z,8Z,10E,14Z)-OH(12S)/20:3(5Z,8Z,11Z)); PC(20:4(5Z,8Z,10E,14Z)-OH(12S)/20:3(8Z,11Z,14Z)); PC(20:4(5Z,8Z,10E,14Z)-OH(12S)/20:4(5Z,8Z,11Z,14Z)); PC(20:4(5Z,8Z,10E,14Z)-OH(12S)/20:4(8Z,11Z,14Z,17Z)); PC(20:4(5Z,8Z,10E,14Z)-OH(12S)/20:5(5Z,8Z,11Z,14Z,17Z)); PC(20:4(5Z,8Z,10E,14Z)-OH(12S)/22:0); PC(20:4(5Z,8Z,10E,14Z)-OH(12S)/22:1(13Z)); PC(20:4(5Z,8Z,10E,14Z)-OH(12S)/22:2(13Z,16Z)); PC(20:4(5Z,8Z,10E,14Z)-OH(12S)/22:3(10Z,13Z,16Z)); PC(20:4(5Z,8Z,10E,14Z)-OH(12S)/22:4(7Z,10Z,13Z,16Z)); PC(20:4(5Z,8Z,10E,14Z)-OH(12S)/22:5(4Z,7Z,10Z,13Z,16Z)); PC(20:4(5Z,8Z,10E,14Z)-OH(12S)/22:5(7Z,10Z,13Z,16Z,19Z)); PC(20:4(5Z,8Z,10E,14Z)-OH(12S)/22:6(4Z,7Z,10Z,13Z,16Z,19Z)); PC(20:4(5Z,8Z,10E,14Z)-OH(12S)/24:0); PC(20:4(5Z,8Z,10E,14Z)-OH(12S)/24:1(15Z)); PC(20:4(5Z,8Z,10E,14Z)-OH(12S)/2:0); PC(20:4(5Z,8Z,10E,14Z)-OH(12S)/DiMe(11,3)); PC(20:4(5Z,8Z,10E,14Z)-OH(12S)/DiMe(11,5)); PC(20:4(5Z,8Z,10E,14Z)-OH(12S)/DiMe(13,5)); PC(20:4(5Z,8Z,10E,14Z)-OH(12S)/DiMe(9,3)); PC(20:4(5Z,8Z,10E,14Z)-OH(12S)/DiMe(9,5)); PC(20:4(5Z,8Z,10E,14Z)-OH(12S)/P-16:0); PC(20:4(5Z,8Z,10E,14Z)-OH(12S)/P-18:0); PC(20:4(5Z,8Z,10E,14Z)-OH(12S)/P-18:1(11Z)); PC(20:4(5Z,8Z,10E,14Z)-OH(12S)/P-18:1(9Z)); PC(20:4(5Z,8Z,11Z,13E)+=O(15)/14:0); PC(20:4(5Z,8Z,11Z,13E)+=O(15)/14:1(9Z)); PC(20:4(5Z,8Z,11Z,13E)+=O(15)/15:0); PC(20:4(5Z,8Z,11Z,13E)+=O(15)/16:0); PC(20:4(5Z,8Z,11Z,13E)+=O(15)/16:1(9Z)); PC(20:4(5Z,8Z,11Z,13E)+=O(15)/17:0); PC(20:4(5Z,8Z,11Z,13E)+=O(15)/18:0); PC(20:4(5Z,8Z,11Z,13E)+=O(15)/18:1(11Z)); PC(20:4(5Z,8Z,11Z,13E)+=O(15)/18:1(9Z)); PC(20:4(5Z,8Z,11Z,13E)+=O(15)/18:2(9Z,12Z)); PC(20:4(5Z,8Z,11Z,13E)+=O(15)/18:3(6Z,9Z,12Z)); PC(20:4(5Z,8Z,11Z,13E)+=O(15)/18:3(9Z,12Z,15Z)); PC(20:4(5Z,8Z,11Z,13E)+=O(15)/18:4(6Z,9Z,12Z,15Z)); PC(20:4(5Z,8Z,11Z,13E)+=O(15)/20:0); PC(20:4(5Z,8Z,11Z,13E)+=O(15)/20:1(11Z)); PC(20:4(5Z,8Z,11Z,13E)+=O(15)/20:2(11Z,14Z)); PC(20:4(5Z,8Z,11Z,13E)+=O(15)/20:3(5Z,8Z,11Z)); PC(20:4(5Z,8Z,11Z,13E)+=O(15)/20:3(8Z,11Z,14Z)); PC(20:4(5Z,8Z,11Z,13E)+=O(15)/20:4(5Z,8Z,11Z,14Z)); PC(20:4(5Z,8Z,11Z,13E)+=O(15)/20:4(8Z,11Z,14Z,17Z)); PC(20:4(5Z,8Z,11Z,13E)+=O(15)/20:5(5Z,8Z,11Z,14Z,17Z)); PC(20:4(5Z,8Z,11Z,13E)+=O(15)/22:0); PC(20:4(5Z,8Z,11Z,13E)+=O(15)/22:1(13Z)); PC(20:4(5Z,8Z,11Z,13E)+=O(15)/22:2(13Z,16Z)); PC(20:4(5Z,8Z,11Z,13E)+=O(15)/22:4(7Z,10Z,13Z,16Z)); PC(20:4(5Z,8Z,11Z,13E)+=O(15)/22:5(4Z,7Z,10Z,13Z,16Z)); PC(20:4(5Z,8Z,11Z,13E)+=O(15)/22:5(7Z,10Z,13Z,16Z,19Z)); PC(20:4(5Z,8Z,11Z,13E)+=O(15)/22:6(4Z,7Z,10Z,13Z,16Z,19Z)); PC(20:4(5Z,8Z,11Z,13E)+=O(15)/24:0); PC(20:4(5Z,8Z,11Z,13E)+=O(15)/24:1(15Z)); PC(20:4(5Z,8Z,11Z,13E)+=O(15)/2:0); PC(20:4(5Z,8Z,11Z,13E)+=O(15)/DiMe(11,3)); PC(20:4(5Z,8Z,11Z,13E)+=O(15)/DiMe(11,5)); PC(20:4(5Z,8Z,11Z,13E)+=O(15)/DiMe(13,5)); PC(20:4(5Z,8Z,11Z,13E)+=O(15)/DiMe(9,3)); PC(20:4(5Z,8Z,11Z,13E)+=O(15)/DiMe(9,5)); PC(20:4(5Z,8Z,11Z,13E)+=O(15)/P-16:0); PC(20:4(5Z,8Z,11Z,13E)+=O(15)/P-18:0); PC(20:4(5Z,8Z,11Z,13E)+=O(15)/P-18:1(11Z)); PC(20:4(5Z,8Z,11Z,13E)+=O(15)/P-18:1(9Z)); PC(20:4(5Z,8Z,11Z,13E)-OH(15S)/14:0); PC(20:4(5Z,8Z,11Z,13E)-OH(15S)/14:1(9Z)); PC(20:4(5Z,8Z,11Z,13E)-OH(15S)/15:0); PC(20:4(5Z,8Z,11Z,13E)-OH(15S)/16:0); PC(20:4(5Z,8Z,11Z,13E)-OH(15S)/16:1(9Z)); PC(20:4(5Z,8Z,11Z,13E)-OH(15S)/17:0); PC(20:4(5Z,8Z,11Z,13E)-OH(15S)/18:0); PC(20:4(5Z,8Z,11Z,13E)-OH(15S)/18:1(11Z)); PC(20:4(5Z,8Z,11Z,13E)-OH(15S)/18:1(9Z)); PC(20:4(5Z,8Z,11Z,13E)-OH(15S)/18:2(9Z,12Z)); PC(20:4(5Z,8Z,11Z,13E)-OH(15S)/18:3(6Z,9Z,12Z)); PC(20:4(5Z,8Z,11Z,13E)-OH(15S)/18:3(9Z,12Z,15Z)); PC(20:4(5Z,8Z,11Z,13E)-OH(15S)/18:4(6Z,9Z,12Z,15Z)); PC(20:4(5Z,8Z,11Z,13E)-OH(15S)/20:0); PC(20:4(5Z,8Z,11Z,13E)-OH(15S)/20:1(11Z)); PC(20:4(5Z,8Z,11Z,13E)-OH(15S)/20:2(11Z,14Z)); PC(20:4(5Z,8Z,11Z,13E)-OH(15S)/20:3(5Z,8Z,11Z)); PC(20:4(5Z,8Z,11Z,13E)-OH(15S)/20:3(8Z,11Z,14Z)); PC(20:4(5Z,8Z,11Z,13E)-OH(15S)/20:4(5Z,8Z,11Z,14Z)); PC(20:4(5Z,8Z,11Z,13E)-OH(15S)/20:4(8Z,11Z,14Z,17Z)); PC(20:4(5Z,8Z,11Z,13E)-OH(15S)/20:5(5Z,8Z,11Z,14Z,17Z)); PC(20:4(5Z,8Z,11Z,13E)-OH(15S)/22:0); PC(20:4(5Z,8Z,11Z,13E)-OH(15S)/22:1(13Z)); PC(20:4(5Z,8Z,11Z,13E)-OH(15S)/22:2(13Z,16Z)); PC(20:4(5Z,8Z,11Z,13E)-OH(15S)/22:3(10Z,13Z,16Z)); PC(20:4(5Z,8Z,11Z,13E)-OH(15S)/22:4(7Z,10Z,13Z,16Z)); PC(20:4(5Z,8Z,11Z,13E)-OH(15S)/22:5(4Z,7Z,10Z,13Z,16Z)); PC(20:4(5Z,8Z,11Z,13E)-OH(15S)/22:5(7Z,10Z,13Z,16Z,19Z)); PC(20:4(5Z,8Z,11Z,13E)-OH(15S)/22:6(4Z,7Z,10Z,13Z,16Z,19Z)); PC(20:4(5Z,8Z,11Z,13E)-OH(15S)/24:0); PC(20:4(5Z,8Z,11Z,13E)-OH(15S)/24:1(15Z)); PC(20:4(5Z,8Z,11Z,13E)-OH(15S)/2:0); PC(20:4(5Z,8Z,11Z,13E)-OH(15S)/DiMe(11,3)); PC(20:4(5Z,8Z,11Z,13E)-OH(15S)/DiMe(11,5)); PC(20:4(5Z,8Z,11Z,13E)-OH(15S)/DiMe(13,5)); PC(20:4(5Z,8Z,11Z,13E)-OH(15S)/DiMe(9,3)); PC(20:4(5Z,8Z,11Z,13E)-OH(15S)/DiMe(9,5)); PC(20:4(5Z,8Z,11Z,13E)-OH(15S)/P-16:0); PC(20:4(5Z,8Z,11Z,13E)-OH(15S)/P-18:0); PC(20:4(5Z,8Z,11Z,13E)-OH(15S)/P-18:1(11Z)); PC(20:4(5Z,8Z,11Z,13E)-OH(15S)/P-18:1(9Z)); PC(20:4(5Z,8Z,11Z,14Z)-OH(16R)/14:0); PC(20:4(5Z,8Z,11Z,14Z)-OH(16R)/14:1(9Z)); PC(20:4(5Z,8Z,11Z,14Z)-OH(16R)/15:0); PC(20:4(5Z,8Z,11Z,14Z)-OH(16R)/16:0); PC(20:4(5Z,8Z,11Z,14Z)-OH(16R)/16:1(9Z)); PC(20:4(5Z,8Z,11Z,14Z)-OH(16R)/17:0); PC(20:4(5Z,8Z,11Z,14Z)-OH(16R)/18:0); PC(20:4(5Z,8Z,11Z,14Z)-OH(16R)/18:1(11Z)); PC(20:4(5Z,8Z,11Z,14Z)-OH(16R)/18:1(9Z)); PC(20:4(5Z,8Z,11Z,14Z)-OH(16R)/18:2(9Z,12Z)); PC(20:4(5Z,8Z,11Z,14Z)-OH(16R)/18:3(6Z,9Z,12Z)); PC(20:4(5Z,8Z,11Z,14Z)-OH(16R)/18:3(9Z,12Z,15Z)); PC(20:4(5Z,8Z,11Z,14Z)-OH(16R)/18:4(6Z,9Z,12Z,15Z)); PC(20:4(5Z,8Z,11Z,14Z)-OH(16R)/20:0); PC(20:4(5Z,8Z,11Z,14Z)-OH(16R)/20:1(11Z)); PC(20:4(5Z,8Z,11Z,14Z)-OH(16R)/20:2(11Z,14Z)); PC(20:4(5Z,8Z,11Z,14Z)-OH(16R)/20:3(5Z,8Z,11Z)); PC(20:4(5Z,8Z,11Z,14Z)-OH(16R)/20:3(8Z,11Z,14Z)); PC(20:4(5Z,8Z,11Z,14Z)-OH(16R)/20:4(5Z,8Z,11Z,14Z)); PC(20:4(5Z,8Z,11Z,14Z)-OH(16R)/20:4(8Z,11Z,14Z,17Z)); PC(20:4(5Z,8Z,11Z,14Z)-OH(16R)/20:5(5Z,8Z,11Z,14Z,17Z)); PC(20:4(5Z,8Z,11Z,14Z)-OH(16R)/22:0); PC(20:4(5Z,8Z,11Z,14Z)-OH(16R)/22:1(13Z)); PC(20:4(5Z,8Z,11Z,14Z)-OH(16R)/22:2(13Z,16Z)); PC(20:4(5Z,8Z,11Z,14Z)-OH(16R)/22:3(10Z,13Z,16Z)); PC(20:4(5Z,8Z,11Z,14Z)-OH(16R)/22:4(7Z,10Z,13Z,16Z)); PC(20:4(5Z,8Z,11Z,14Z)-OH(16R)/22:5(4Z,7Z,10Z,13Z,16Z)); PC(20:4(5Z,8Z,11Z,14Z)-OH(16R)/22:5(7Z,10Z,13Z,16Z,19Z)); PC(20:4(5Z,8Z,11Z,14Z)-OH(16R)/22:6(4Z,7Z,10Z,13Z,16Z,19Z)); PC(20:4(5Z,8Z,11Z,14Z)-OH(16R)/24:0); PC(20:4(5Z,8Z,11Z,14Z)-OH(16R)/24:1(15Z)); PC(20:4(5Z,8Z,11Z,14Z)-OH(16R)/2:0); PC(20:4(5Z,8Z,11Z,14Z)-OH(16R)/DiMe(11,3)); PC(20:4(5Z,8Z,11Z,14Z)-OH(16R)/DiMe(11,5)); PC(20:4(5Z,8Z,11Z,14Z)-OH(16R)/DiMe(13,5)); PC(20:4(5Z,8Z,11Z,14Z)-OH(16R)/DiMe(9,3)); PC(20:4(5Z,8Z,11Z,14Z)-OH(16R)/DiMe(9,5)); PC(20:4(5Z,8Z,11Z,14Z)-OH(16R)/P-16:0); PC(20:4(5Z,8Z,11Z,14Z)-OH(16R)/P-18:0); PC(20:4(5Z,8Z,11Z,14Z)-OH(16R)/P-18:1(11Z)); PC(20:4(5Z,8Z,11Z,14Z)-OH(16R)/P-18:1(9Z)); PC(20:4(5Z,8Z,11Z,14Z)-OH(17)/14:0); PC(20:4(5Z,8Z,11Z,14Z)-OH(17)/14:1(9Z)); PC(20:4(5Z,8Z,11Z,14Z)-OH(17)/15:0); PC(20:4(5Z,8Z,11Z,14Z)-OH(17)/16:0); PC(20:4(5Z,8Z,11Z,14Z)-OH(17)/16:1(9Z)); PC(20:4(5Z,8Z,11Z,14Z)-OH(17)/17:0); PC(20:4(5Z,8Z,11Z,14Z)-OH(17)/18:0); PC(20:4(5Z,8Z,11Z,14Z)-OH(17)/18:1(11Z)); PC(20:4(5Z,8Z,11Z,14Z)-OH(17)/18:1(9Z)); PC(20:4(5Z,8Z,11Z,14Z)-OH(17)/18:2(9Z,12Z)); PC(20:4(5Z,8Z,11Z,14Z)-OH(17)/18:3(6Z,9Z,12Z)); PC(20:4(5Z,8Z,11Z,14Z)-OH(17)/18:3(9Z,12Z,15Z)); PC(20:4(5Z,8Z,11Z,14Z)-OH(17)/18:4(6Z,9Z,12Z,15Z)); PC(20:4(5Z,8Z,11Z,14Z)-OH(17)/20:0); PC(20:4(5Z,8Z,11Z,14Z)-OH(17)/20:1(11Z)); PC(20:4(5Z,8Z,11Z,14Z)-OH(17)/20:2(11Z,14Z)); PC(20:4(5Z,8Z,11Z,14Z)-OH(17)/20:3(5Z,8Z,11Z)); PC(20:4(5Z,8Z,11Z,14Z)-OH(17)/20:3(8Z,11Z,14Z)); PC(20:4(5Z,8Z,11Z,14Z)-OH(17)/20:4(5Z,8Z,11Z,14Z)); PC(20:4(5Z,8Z,11Z,14Z)-OH(17)/20:4(8Z,11Z,14Z,17Z)); PC(20:4(5Z,8Z,11Z,14Z)-OH(17)/20:5(5Z,8Z,11Z,14Z,17Z)); PC(20:4(5Z,8Z,11Z,14Z)-OH(17)/22:0); PC(20:4(5Z,8Z,11Z,14Z)-OH(17)/22:1(13Z)); PC(20:4(5Z,8Z,11Z,14Z)-OH(17)/22:2(13Z,16Z)); PC(20:4(5Z,8Z,11Z,14Z)-OH(17)/22:3(10Z,13Z,16Z)); PC(20:4(5Z,8Z,11Z,14Z)-OH(17)/22:4(7Z,10Z,13Z,16Z)); PC(20:4(5Z,8Z,11Z,14Z)-OH(17)/22:5(4Z,7Z,10Z,13Z,16Z)); PC(20:4(5Z,8Z,11Z,14Z)-OH(17)/22:5(7Z,10Z,13Z,16Z,19Z)); PC(20:4(5Z,8Z,11Z,14Z)-OH(17)/22:6(4Z,7Z,10Z,13Z,16Z,19Z)); PC(20:4(5Z,8Z,11Z,14Z)-OH(17)/24:0); PC(20:4(5Z,8Z,11Z,14Z)-OH(17)/24:1(15Z)); PC(20:4(5Z,8Z,11Z,14Z)-OH(17)/2:0); PC(20:4(5Z,8Z,11Z,14Z)-OH(17)/DiMe(11,3)); PC(20:4(5Z,8Z,11Z,14Z)-OH(17)/DiMe(11,5)); PC(20:4(5Z,8Z,11Z,14Z)-OH(17)/DiMe(13,5)); PC(20:4(5Z,8Z,11Z,14Z)-OH(17)/DiMe(9,3)); PC(20:4(5Z,8Z,11Z,14Z)-OH(17)/DiMe(9,5)); PC(20:4(5Z,8Z,11Z,14Z)-OH(17)/P-16:0); PC(20:4(5Z,8Z,11Z,14Z)-OH(17)/P-18:0); PC(20:4(5Z,8Z,11Z,14Z)-OH(17)/P-18:1(11Z)); PC(20:4(5Z,8Z,11Z,14Z)-OH(17)/P-18:1(9Z)); PC(20:4(5Z,8Z,11Z,14Z)-OH(18R)/14:0); PC(20:4(5Z,8Z,11Z,14Z)-OH(18R)/14:1(9Z)); PC(20:4(5Z,8Z,11Z,14Z)-OH(18R)/15:0); PC(20:4(5Z,8Z,11Z,14Z)-OH(18R)/16:0); PC(20:4(5Z,8Z,11Z,14Z)-OH(18R)/16:1(9Z)); PC(20:4(5Z,8Z,11Z,14Z)-OH(18R)/17:0); PC(20:4(5Z,8Z,11Z,14Z)-OH(18R)/18:0); PC(20:4(5Z,8Z,11Z,14Z)-OH(18R)/18:1(11Z)); PC(20:4(5Z,8Z,11Z,14Z)-OH(18R)/18:1(9Z)); PC(20:4(5Z,8Z,11Z,14Z)-OH(18R)/18:2(9Z,12Z)); PC(20:4(5Z,8Z,11Z,14Z)-OH(18R)/18:3(6Z,9Z,12Z)); PC(20:4(5Z,8Z,11Z,14Z)-OH(18R)/18:3(9Z,12Z,15Z)); PC(20:4(5Z,8Z,11Z,14Z)-OH(18R)/18:4(6Z,9Z,12Z,15Z)); PC(20:4(5Z,8Z,11Z,14Z)-OH(18R)/20:0); PC(20:4(5Z,8Z,11Z,14Z)-OH(18R)/20:1(11Z)); PC(20:4(5Z,8Z,11Z,14Z)-OH(18R)/20:2(11Z,14Z)); PC(20:4(5Z,8Z,11Z,14Z)-OH(18R)/20:3(5Z,8Z,11Z)); PC(20:4(5Z,8Z,11Z,14Z)-OH(18R)/20:3(8Z,11Z,14Z)); PC(20:4(5Z,8Z,11Z,14Z)-OH(18R)/20:4(5Z,8Z,11Z,14Z)); PC(20:4(5Z,8Z,11Z,14Z)-OH(18R)/20:4(8Z,11Z,14Z,17Z)); PC(20:4(5Z,8Z,11Z,14Z)-OH(18R)/20:5(5Z,8Z,11Z,14Z,17Z)); PC(20:4(5Z,8Z,11Z,14Z)-OH(18R)/22:0); PC(20:4(5Z,8Z,11Z,14Z)-OH(18R)/22:1(13Z)); PC(20:4(5Z,8Z,11Z,14Z)-OH(18R)/22:2(13Z,16Z)); PC(20:4(5Z,8Z,11Z,14Z)-OH(18R)/22:3(10Z,13Z,16Z)); PC(20:4(5Z,8Z,11Z,14Z)-OH(18R)/22:4(7Z,10Z,13Z,16Z)); PC(20:4(5Z,8Z,11Z,14Z)-OH(18R)/22:5(4Z,7Z,10Z,13Z,16Z)); PC(20:4(5Z,8Z,11Z,14Z)-OH(18R)/22:5(7Z,10Z,13Z,16Z,19Z)); PC(20:4(5Z,8Z,11Z,14Z)-OH(18R)/22:6(4Z,7Z,10Z,13Z,16Z,19Z)); PC(20:4(5Z,8Z,11Z,14Z)-OH(18R)/24:0); PC(20:4(5Z,8Z,11Z,14Z)-OH(18R)/24:1(15Z)); PC(20:4(5Z,8Z,11Z,14Z)-OH(18R)/2:0); PC(20:4(5Z,8Z,11Z,14Z)-OH(18R)/DiMe(11,3)); PC(20:4(5Z,8Z,11Z,14Z)-OH(18R)/DiMe(11,5)); PC(20:4(5Z,8Z,11Z,14Z)-OH(18R)/DiMe(13,5)); PC(20:4(5Z,8Z,11Z,14Z)-OH(18R)/DiMe(9,3)); PC(20:4(5Z,8Z,11Z,14Z)-OH(18R)/DiMe(9,5)); PC(20:4(5Z,8Z,11Z,14Z)-OH(18R)/P-16:0); PC(20:4(5Z,8Z,11Z,14Z)-OH(18R)/P-18:0); PC(20:4(5Z,8Z,11Z,14Z)-OH(18R)/P-18:1(11Z)); PC(20:4(5Z,8Z,11Z,14Z)-OH(18R)/P-18:1(9Z)); PC(20:4(5Z,8Z,11Z,14Z)-OH(19S)/14:0); PC(20:4(5Z,8Z,11Z,14Z)-OH(19S)/14:1(9Z)); PC(20:4(5Z,8Z,11Z,14Z)-OH(19S)/15:0); PC(20:4(5Z,8Z,11Z,14Z)-OH(19S)/16:0); PC(20:4(5Z,8Z,11Z,14Z)-OH(19S)/16:1(9Z)); PC(20:4(5Z,8Z,11Z,14Z)-OH(19S)/17:0); PC(20:4(5Z,8Z,11Z,14Z)-OH(19S)/18:0); PC(20:4(5Z,8Z,11Z,14Z)-OH(19S)/18:1(11Z)); PC(20:4(5Z,8Z,11Z,14Z)-OH(19S)/18:1(9Z)); PC(20:4(5Z,8Z,11Z,14Z)-OH(19S)/18:2(9Z,12Z)); PC(20:4(5Z,8Z,11Z,14Z)-OH(19S)/18:3(6Z,9Z,12Z)); PC(20:4(5Z,8Z,11Z,14Z)-OH(19S)/18:3(9Z,12Z,15Z)); PC(20:4(5Z,8Z,11Z,14Z)-OH(19S)/18:4(6Z,9Z,12Z,15Z)); PC(20:4(5Z,8Z,11Z,14Z)-OH(19S)/20:0); PC(20:4(5Z,8Z,11Z,14Z)-OH(19S)/20:1(11Z)); PC(20:4(5Z,8Z,11Z,14Z)-OH(19S)/20:2(11Z,14Z)); PC(20:4(5Z,8Z,11Z,14Z)-OH(19S)/20:3(5Z,8Z,11Z)); PC(20:4(5Z,8Z,11Z,14Z)-OH(19S)/20:3(8Z,11Z,14Z)); PC(20:4(5Z,8Z,11Z,14Z)-OH(19S)/20:4(5Z,8Z,11Z,14Z)); PC(20:4(5Z,8Z,11Z,14Z)-OH(19S)/20:4(8Z,11Z,14Z,17Z)); PC(20:4(5Z,8Z,11Z,14Z)-OH(19S)/20:5(5Z,8Z,11Z,14Z,17Z)); PC(20:4(5Z,8Z,11Z,14Z)-OH(19S)/22:0); PC(20:4(5Z,8Z,11Z,14Z)-OH(19S)/22:1(13Z)); PC(20:4(5Z,8Z,11Z,14Z)-OH(19S)/22:2(13Z,16Z)); PC(20:4(5Z,8Z,11Z,14Z)-OH(19S)/22:3(10Z,13Z,16Z)); PC(20:4(5Z,8Z,11Z,14Z)-OH(19S)/22:4(7Z,10Z,13Z,16Z)); PC(20:4(5Z,8Z,11Z,14Z)-OH(19S)/22:5(4Z,7Z,10Z,13Z,16Z)); PC(20:4(5Z,8Z,11Z,14Z)-OH(19S)/22:5(7Z,10Z,13Z,16Z,19Z)); PC(20:4(5Z,8Z,11Z,14Z)-OH(19S)/22:6(4Z,7Z,10Z,13Z,16Z,19Z)); PC(20:4(5Z,8Z,11Z,14Z)-OH(19S)/24:0); PC(20:4(5Z,8Z,11Z,14Z)-OH(19S)/24:1(15Z)); PC(20:4(5Z,8Z,11Z,14Z)-OH(19S)/2:0); PC(20:4(5Z,8Z,11Z,14Z)-OH(19S)/DiMe(11,3)); PC(20:4(5Z,8Z,11Z,14Z)-OH(19S)/DiMe(11,5))